One subsystem of Gut microbiome atlas model msp_1155, a genome-scale metabolic model of Bifidobacterium angulatum (metagenomic species pangenome msp_1155): 3 reactions.
The model file names no subsystems; reactions are grouped by the subsystem or pathway that their identifiers have in BiGG, VMH, KEGG or MetaCyc, so a group may be only a fragment of its pathway.

1. D-Fructose-6-phosphate D-erythrose-4-phosphate-lyase, EC 4.1.2.9, 4.1.2.22
   Phosphate + H+ + D-fructose-6-phosphate => H2O + Acetylphosphate + D-Erythrose4-phosphate  (cytosol)

2. D-Fructose 6-phosphate:D-glyceraldehyde-3-phosphate glycolaldehyde, EC 2.2.1.1
   D-fructose-6-phosphate + Glyceraldehyde3-phosphate <=> D-Xylulose5-phosphate + D-Erythrose4-phosphate  (cytosol)

3. Sedoheptulose 1,7-bisphosphate D-glyceraldehyde-3-phosphate-lyase, EC 4.1.2.13
   Sedoheptulose 1,7-bisphosphate <=> Glycerone-phosphate + D-Erythrose4-phosphate  (cytosol)

Subsystem: Carbon fixation in photosynthetic organisms